1946109.0 (lanl/friendlyNets): Ubiquinone and other terpenoid-quinone biosynthesis
Organism: Bifidobacterium sp. UBA6881
11 reactions and 4 genes.
The model file names no subsystems; reactions are grouped by the subsystem or pathway that their identifiers have in BiGG, VMH, KEGG or MetaCyc, so a group may be only a fragment of its pathway.

1. L-Tyrosine:2-oxoglutarate aminotransferase (rxn00527_c0), EC 2.6.1.1, 2.6.1.5, 2.6.1.57
   2-Oxoglutarate + L-Tyrosine <=> L-Glutamate + p-hydroxyphenylpyruvate  (cytosol)
   Genes: WP_267450178.1 or WP_267450883.1 or (WP_267450884.1 and WP_267450413.1)

2. chorismate pyruvate-lyase (4-hydroxybenzoate-forming) (rxn00966_c0), EC 4.1.3.40
   Chorismate => 4-Hydroxybenzoate + Pyruvate  (cytosol)

3. all-trans-octaprenyl-diphosphate:4-hydroxybenzoate 3-octaprenyltransferase (rxn03893_c0), EC 2.5.1.-, 2.5.1.39
   4-Hydroxybenzoate + Farnesylfarnesylgeraniol => 3-Octaprenyl-4-hydroxybenzoate + PPi + H+  (cytosol)

4. Chorismate hydroxymutase (rxn01258_c0), EC 5.4.4.2, 5.4.99.6
   Chorismate => Isochorismate  (cytosol)

5. 2-succinyl-5-enolpyruvyl-6-hydroxy-3-cyclohexene-1-carboxylate synthase (rxn11702_c0), EC 2.2.1.9
   Isochorismate + 2-Oxoglutarate + H+ => CO2 + 2-Succinyl-5-enolpyruvyl-6-hydroxy-3-cyclohexene-1-carboxylate  (cytosol)

6. 2-succinyl-6-hydroxy-2,4-cyclohexadiene-1-carboxylate synthase (rxn11703_c0), EC 4.2.99.20
   2-Succinyl-5-enolpyruvyl-6-hydroxy-3-cyclohexene-1-carboxylate => SHCHC + Pyruvate  (cytosol)

7. (1R,6R)-6-hydroxy-2-succinylcyclohexa-2,4-diene-1-carboxylate hydrolyase (2-succinylbenzoate-forming) (rxn02832_c0), EC 4.2.1.113
   SHCHC => H2O + Succinylbenzoate  (cytosol)

8. O-Succinylbenzoate:CoA ligase (AMP-forming) (rxn02831_c0), EC 6.2.1.26
   Succinylbenzoate + ATP + CoA => PPi + AMP + H+ + Succinylbenzoyl-CoA  (cytosol)

9. rxn03396 (rxn03396_c0), EC 1.14.13.-
   2-Octaprenyl-6-methoxyphenol + NADPH + O2 => H2O + NADP + H+ + 2-Octaprenyl-6-methoxy-1,4-benzoquinone  (cytosol)

10. rxn03397_c0, EC 2.1.1.201
   2-Octaprenyl-6-methoxy-1,4-benzoquinone + S-Adenosyl-L-methionine => 2-Octaprenyl-3-methyl-6-methoxy-1,4-benzoquinone + S-Adenosyl-homocysteine + H+  (cytosol)

11. 2-Octaprenyl-3-methyl-6-methoxy-1,4-benzoquinone ,NADPH2:oxygen oxidoreductase (rxn04139_c0), EC 1.14.13.-
   NADPH + O2 + H+ + 2-Octaprenyl-3-methyl-6-methoxy-1,4-benzoquinone => 2-Octaprenyl-3-methyl-5-hydroxy-6-methoxy-1,4-benzoquinone + H2O + NADP  (cytosol)

Genes: WP_267450178.1, WP_267450883.1, WP_267450884.1, WP_267450413.1